KBase model GCF_000024565.1: Transport, Inner Membrane
Organism: Streptobacillus moniliformis DSM 12112
28 reactions and 43 genes.
The model file names no subsystems; reactions are grouped by the subsystem or pathway that their identifiers have in BiGG, VMH, KEGG or MetaCyc, so a group may be only a fragment of its pathway.

1. D-galactose transport via ABC system (rxn05162_c0)
   H2O [cytosol] + ATP [cytosol] + Galactose [extracellular space] → ADP [cytosol] + Phosphate [cytosol] + H+ [cytosol] + Galactose [cytosol]
   Genes: mglB [SMON_RS01620] and mglA [SMON_RS01625] and SMON_RS01630

2. D-glucosamine transport via PEP:Pyr PTS (rxn05569_c0)
   Phosphoenolpyruvate [cytosol] + GLUM [extracellular space] ⇌ Pyruvate [cytosol] + D-Glucosamine phosphate [cytosol]
   Genes: ptsP [SMON_RS04295]

3. D-fructose transport via PEP:Pyr PTS (rxn05560_c0)
   Phosphoenolpyruvate [cytosol] + D-Fructose [extracellular space] ⇌ Pyruvate [cytosol] + D-fructose-1-phosphate [cytosol]
   Genes: SMON_RS01090 and SMON_RS00550 and SMON_RS04250 and SMON_RS06900 and ptsP [SMON_RS04295]

4. mannitol transport via PEP:Pyr PTS (rxn05617_c0)
   Phosphoenolpyruvate [cytosol] + D-Mannitol [extracellular space] ⇌ Pyruvate [cytosol] + D-mannitol-1-phosphate [cytosol]
   Genes: ptsP [SMON_RS04295] and SMON_RS05840

5. maltose transport via PEP:Pyr PTS (rxn05607_c0)
   Phosphoenolpyruvate [cytosol] + Maltose [extracellular space] ⇌ Pyruvate [cytosol] + maltose-6-phosphate [cytosol]
   Genes: SMON_RS01370 and ptsP [SMON_RS04295]

6. sucrose transport via PEP:Pyr PTS (rxn05655_c0)
   Phosphoenolpyruvate [cytosol] + Sucrose [extracellular space] ⇌ Pyruvate [cytosol] + 6-Phosphosucrose [cytosol]
   Genes: SMON_RS04910 and ptsP [SMON_RS04295]

7. Galactitol transport via PEP:Pyr PTS (rxn05567_c0)
   Phosphoenolpyruvate [cytosol] + Dulcose [extracellular space] ⇌ Pyruvate [cytosol] + Galactitol 1-phosphate [cytosol]
   Genes: ptsP [SMON_RS04295] and SMON_RS07130

8. N-Acetyl-D-glucosamine transport via PEP:Pyr PTS (rxn05485_c0)
   Phosphoenolpyruvate [cytosol] + N-Acetyl-D-glucosamine [extracellular space] ⇌ Pyruvate [cytosol] + N-Acetyl-D-glucosamine 6-phosphate [cytosol]
   Genes: ptsP [SMON_RS04295]

9. arbutin transport via PEP:Pyr PTS (rxn05501_c0)
   Phosphoenolpyruvate [cytosol] + Ursin [extracellular space] ⇌ Pyruvate [cytosol] + Arbutin-6P [cytosol]
   Genes: SMON_RS06915 and ptsP [SMON_RS04295]

10. D-sorbitol transport via PEP:Pyr PTS (rxn10184_c0)
   Phosphoenolpyruvate [cytosol] + Sorbitol [extracellular space] ⇌ Pyruvate [cytosol] + Sorbitol 6-phosphate [cytosol]
   Genes: ptsP [SMON_RS04295]

11. D-mannose transport via PEP:Pyr PTS (rxn05610_c0)
   Phosphoenolpyruvate [cytosol] + D-Mannose [extracellular space] ⇌ Pyruvate [cytosol] + D-mannose-6-phosphate [cytosol]
   Genes: SMON_RS06620 or (SMON_RS06625 and ptsP [SMON_RS04295])

12. D-glucose transport via PEP:Pyr PTS (rxn05226_c0)
   D-Glucose [extracellular space] + Phosphoenolpyruvate [cytosol] ⇌ Pyruvate [cytosol] + D-glucose-6-phosphate [cytosol]
   Genes: (SMON_RS02065 and SMON_RS00170) or (SMON_RS02065 and ptsP [SMON_RS04295] and SMON_RS00170) or SMON_RS01370

13. trehalose transport via PEP:Pyr PTS (rxn02005_c0)
   Phosphoenolpyruvate [cytosol] + TRHL [extracellular space] ⇌ Pyruvate [cytosol] + Trehalose 6-phosphate [cytosol]
   Genes: ptsP [SMON_RS04295]

14. Na+/glutamate symport (rxn05298_c0)
   L-Glutamate [extracellular space] + Na+ [extracellular space] ⇌ L-Glutamate [cytosol] + Na+ [cytosol]
   Genes: SMON_RS00770 or gltS [SMON_RS02540]

15. nonpolar-amino-acid-transporting ATPase (rxn05161_c0), EC 3.6.3.22
   H2O [cytosol] + ATP [cytosol] + L-Leucine [extracellular space] → ADP [cytosol] + Phosphate [cytosol] + H+ [cytosol] + L-Leucine [cytosol]
   Genes: SMON_RS02365 or SMON_RS02345 or SMON_RS02355 or SMON_RS02360 or SMON_RS02350

16. arginine/ornithine antiporter (rxn10131_c0)
   L-Arginine [extracellular space] + Ornithine [cytosol] ⇌ L-Arginine [cytosol] + Ornithine [extracellular space]
   Genes: SMON_RS00910

17. nonpolar-amino-acid-transporting ATPase (rxn05219_c0), EC 3.6.3.22
   H2O [cytosol] + ATP [cytosol] + L-Methionine [extracellular space] → ADP [cytosol] + Phosphate [cytosol] + L-Methionine [cytosol] + H+ [cytosol]
   Genes: SMON_RS01460 and SMON_RS03220 and SMON_RS03225 and SMON_RS01465

18. spermidine transport via ABC system (rxn05175_c0), EC 3.6.3.31
   H2O [cytosol] + ATP [cytosol] + Spermidine [extracellular space] → ADP [cytosol] + Phosphate [cytosol] + H+ [cytosol] + Spermidine [cytosol]
   Genes: SMON_RS01965 and SMON_RS01955 and SMON_RS00395 and SMON_RS01960

19. Pantothenate sodium symporter (rxn10180_c0)
   PAN [extracellular space] + Na+ [extracellular space] ⇌ PAN [cytosol] + Na+ [cytosol]
   Genes: panF [SMON_RS02830]

20. D-methionine transport via ABC system (rxn05183_c0), EC 7.4.2.j
   H2O [cytosol] + ATP [cytosol] + D-Methionine [extracellular space] → ADP [cytosol] + Phosphate [cytosol] + H+ [cytosol] + D-Methionine [cytosol]
   Genes: SMON_RS01460 and SMON_RS03220 and SMON_RS03225 and SMON_RS01465

21. putrescine transport via ABC system (rxn05163_c0), EC 3.6.3.31
   H2O [cytosol] + ATP [cytosol] + Putrescine [extracellular space] → ADP [cytosol] + Phosphate [cytosol] + H+ [cytosol] + Putrescine [cytosol]
   Genes: SMON_RS01965 and SMON_RS01955 and SMON_RS00395 and SMON_RS01960

22. ATP phosphohydrolase (disaccharide-importing) (rxn05608_c0), EC 3.6.3.18
   H2O [cytosol] + ATP [cytosol] + Amylotriose [extracellular space] → ADP [cytosol] + Phosphate [cytosol] + H+ [cytosol] + Amylotriose [cytosol]
   Genes: SMON_RS01335 and SMON_RS02175 and SMON_RS02140 and SMON_RS02180 and SMON_RS00600 and SMON_RS02185 and SMON_RS02165

23. Maltose-ABC transport (rxn05170_c0), EC 3.6.3.18, 3.6.3.19, 3.A.1.1.-
   H2O [cytosol] + ATP [cytosol] + Maltose [extracellular space] → ADP [cytosol] + Phosphate [cytosol] + H+ [cytosol] + Maltose [cytosol]
   Genes: (SMON_RS01335 and SMON_RS02185 and SMON_RS00600) or (SMON_RS02175 and SMON_RS02165 and SMON_RS02140 and SMON_RS02180)

24. Glycine betaine transport via ABC system (rxn05181_c0), EC 3.A.1.12.-
   H2O [cytosol] + ATP [cytosol] + BET [extracellular space] → ADP [cytosol] + Phosphate [cytosol] + H+ [cytosol] + BET [cytosol]
   Genes: SMON_RS02955 or SMON_RS02960

25. nonpolar-amino-acid-transporting ATPase (rxn05165_c0), EC 3.6.3.22
   H2O [cytosol] + ATP [cytosol] + L-Proline [extracellular space] → ADP [cytosol] + Phosphate [cytosol] + H+ [cytosol] + L-Proline [cytosol]
   Genes: SMON_RS02955 or SMON_RS02960

26. maltohexaose transport via ABC system (rxn10174_c0)
   H2O [cytosol] + ATP [cytosol] + Maltohexaose [extracellular space] → ADP [cytosol] + Phosphate [cytosol] + H+ [cytosol] + Maltohexaose [cytosol]
   Genes: SMON_RS02175 or SMON_RS02180 or (SMON_RS02185 and SMON_RS00600 and SMON_RS01335) or (SMON_RS02165 and SMON_RS02140)

27. nonpolar-amino-acid-transporting ATPase (rxn05179_c0), EC 3.6.3.22
   H2O [cytosol] + ATP [cytosol] + L-Isoleucine [extracellular space] → ADP [cytosol] + Phosphate [cytosol] + H+ [cytosol] + L-Isoleucine [cytosol]
   Genes: SMON_RS02365 or SMON_RS02345 or SMON_RS02355 or SMON_RS02360 or SMON_RS02350

28. nonpolar-amino-acid-transporting ATPase (rxn05168_c0), EC 3.6.3.22
   H2O [cytosol] + ATP [cytosol] + L-Valine [extracellular space] → ADP [cytosol] + Phosphate [cytosol] + H+ [cytosol] + L-Valine [cytosol]
   Genes: SMON_RS02365 or SMON_RS02345 or SMON_RS02355 or SMON_RS02360 or SMON_RS02350